Oxidative Phosphorylation in Escherichia coli str. K-12 substr. MG1655
Subsystem of gly_ana (SBRG/MetPath), a genome-scale metabolic model of Escherichia coli str. K-12 substr. MG1655. It holds 52 reactions and 99 genes.

- ADP [cytosol] + Phosphate [cytosol] + 4 H+ [periplasm] ⇌ ATP [cytosol] + 3 H+ [cytosol] + H2O [cytosol]. ATP synthase (four protons for one ATP) (periplasm) (EC 3.6.3.14), encoded by ((atpF and atpE and atpB) and (atpC and atpD and atpG and atpA and atpH) and atpI) or ((atpF and atpE and atpB) and (atpC and atpD and atpG and atpA and atpH)).
- Gamma-butyrobetainyl-CoA + L-Carnitine ⇌ L-Carnitinyl-CoA + Gamma-butyrobetaine in the cytosol. Gamma-butyrobetainyl-CoA: carnitine CoA transferase (EC 2.8.3.21), encoded by caiB.
- L-Carnitinyl-CoA ⇌ D-carnitinyl-CoA in the cytosol. Carnitine-CoA racemase (EC 5.1.1), encoded by caiD.
- L-Carnitine + Crotonobetainyl-CoA ⇌ L-Carnitinyl-CoA + Crotonobetaine in the cytosol. Crotonobetainyl-CoA: carnitine CoA transferase (EC 2.8.3.21), encoded by caiB.
- L-Carnitinyl-CoA ⇌ Crotonobetainyl-CoA + H2O in the cytosol. Carnityl-CoA dehydratse (EC 4.2.1.149), encoded by caiD.
- ATP + CoA + Crotonobetaine → ADP + Crotonobetainyl-CoA + Phosphate in the cytosol. Crotonobetaine-CoA Ligase, encoded by caiC.
- ATP + CoA + L-Carnitine → ADP + L-Carnitinyl-CoA + Phosphate in the cytosol. Carnitine-CoA Ligase, encoded by caiC.
- ATP + CoA + D-Carnitine → ADP + D-carnitinyl-CoA + Phosphate in the cytosol. D-Carnitine-CoA Ligase, encoded by caiC.
- 2 H+ [cytosol] + 0.5 O2 [cytosol] + Ubiquinol-8 [cytosol] → H2O [cytosol] + Ubiquinone-8 [cytosol] + 2 H+ [periplasm]. Cytochrome oxidase bd (ubiquinol-8: 2 protons) (periplasm), encoded by (appC and appB) or (cydA and cydB).
- 4 H+ [cytosol] + 0.5 O2 [cytosol] + Ubiquinol-8 [cytosol] → H2O [cytosol] + Ubiquinone-8 [cytosol] + 4 H+ [periplasm]. Cytochrome oxidase bo3 (ubiquinol-8: 4 protons) (periplasm), encoded by cyoD and cyoC and cyoB and cyoA.
- 2 H+ [cytosol] + Ubiquinone-8 [cytosol] + Formate [periplasm] → Ubiquinol-8 [cytosol] + CO2 [periplasm] + H+ [periplasm]. Formate dehydrogenase (quinone-8) (periplasm), encoded by (fdoI and fdoH and fdoG) or (fdnG and fdnH and fdnI).
- Glycerol 3-phosphate + Ubiquinone-8 → Dihydroxyacetone phosphate + Ubiquinol-8 in the cytosol. Glycerol-3-phosphate dehydrogenase (ubiquinone-8), encoded by (glpA and glpB and glpC) or glpD.
- Ubiquinone-8 [cytosol] + D-Glucose [periplasm] + H2O [periplasm] → Ubiquinol-8 [cytosol] + D-Gluconate [periplasm] + H+ [periplasm]. Glucose dehydrogenase (ubiquinone-8 as acceptor) (periplasm), encoded by gcd or yliI.
- 2 H+ [cytosol] + H2 [cytosol] + Ubiquinone-8 [cytosol] → Ubiquinol-8 [cytosol] + 2 H+ [periplasm]. Hydrogenase (ubiquinone-8: 2 protons) (periplasm), encoded by (hyaA and hyaB and hyaC) or (hybC and hybB and hybA and hybO) or (hycG and hycF and hycE and hycD and hycC and hycB).
- L-Lactate + Ubiquinone-8 → Pyruvate + Ubiquinol-8 in the cytosol. L-Lactate dehydrogenase (ubiquinone) (EC 1.1.2.3), encoded by lldD or (ykgE and ykgF and ykgG).
- H2O + Pyruvate + Ubiquinone-8 → Acetate + CO2 + Ubiquinol-8 in the cytosol. Pyruvate oxidase, encoded by poxB.
- D-Lactate + Ubiquinone-8 → Pyruvate + Ubiquinol-8 in the cytosol. D-lactate dehydrogenase, encoded by dld.
- 4 H+ [cytosol] + NADH [cytosol] + Ubiquinone-8 [cytosol] → NAD+ [cytosol] + Ubiquinol-8 [cytosol] + 3 H+ [periplasm]. NADH dehydrogenase (ubiquinone-8 & 3 protons) (periplasm) (EC 1.6.5.3), encoded by nuoN and nuoM and nuoL and nuoK and nuoJ and nuoI and nuoH and nuoG and nuoF and nuoE and nuoC and nuoB and nuoA.
- H+ + NADH + Ubiquinone-8 → NAD+ + Ubiquinol-8 in the cytosol. NADH dehydrogenase (ubiquinone-8 ), encoded by ndh.
- H+ + NADPH + Ubiquinone-8 → NADP+ + Ubiquinol-8 in the cytosol. NADPH Quinone Reductase (Ubiquinone-8), encoded by mdaB.
- NAD+ + NADPH → NADH + NADP+ in the cytosol. NAD transhydrogenase (EC 1.6.1.1, 1.6.1.2, 1.6.1.3), encoded by sthA or (pntB and pntA).
- 2 H+ [cytosol] + Nitrate [cytosol] + Ubiquinol-8 [cytosol] → H2O [cytosol] + Nitrite [cytosol] + Ubiquinone-8 [cytosol] + 2 H+ [periplasm]. Nitrate reductase (Ubiquinol-8) (periplasm), encoded by (narV and narW and narY and narZ) or (narG and narH and narJ and narI).
- 5 H+ + 3 NADH + Nitrite → 2 H2O + 3 NAD+ + Ammonium in the cytosol. Nitrite Reductase (NADH) (EC 1.7.1.15, 1.7.1.4), encoded by nirB and nirD.
- ATP + Diphosphate ⇌ ADP + Inorganic triphosphate in the cytosol. Polyphosphate kinase, encoded by ppk.
- ATP + Phosphate ⇌ ADP + Diphosphate in the cytosol. Polyphosphate kinase, encoded by ppk.
- 2 O2 + Ubiquinol-8 → 2 H+ + 2 Superoxide anion + Ubiquinone-8 in the cytosol. Quinol monooxygenase (Ubiquinol-8), encoded by ygiN.
- Ubiquinone-8 + Succinate → Fumarate + Ubiquinol-8 in the cytosol. Succinate dehydrogenase (irreversible), encoded by sdhC and sdhD and sdhA and sdhB.
- NADH [cytosol] + NADP+ [cytosol] + 2 H+ [periplasm] → 2 H+ [cytosol] + NAD+ [cytosol] + NADPH [cytosol]. NAD(P) transhydrogenase (periplasm) (EC 1.6.1.1), encoded by pntB and pntA.
- H+ + NADPH + Oxidized thioredoxin → NADP+ + Reduced thioredoxin in the cytosol. Thioredoxin reductase (NADPH) (EC 1.6.4.5, 1.8.1.9), encoded by (trxA and trxB) or (trxB and trxC).
- 2 H+ [cytosol] + Menaquinol 8 [cytosol] + 0.5 O2 [cytosol] → H2O [cytosol] + Menaquinone 8 [cytosol] + 2 H+ [periplasm]. Cytochrome oxidase bd (menaquinol-8: 2 protons) (periplasm), encoded by appC and appB.
- 2 H+ [cytosol] + Menaquinone 8 [cytosol] + Formate [periplasm] → Menaquinol 8 [cytosol] + CO2 [periplasm] + H+ [periplasm]. Formate Dehydrogenase (menaquinone-8) (periplasm), encoded by (fdnG and fdnH and fdnI) or (fdoI and fdoH and fdoG).
- Dimethyl sulfoxide + Menaquinol 8 → Dimethyl sulfide + H2O + Menaquinone 8 in the cytosol. Dimethyl sulfoxide reductase (Menaquinol 8), encoded by (ynfE and ynfF and ynfG and ynfH) or (dmsA and dmsB and dmsC).
- Glycerol 3-phosphate + Menaquinone 8 → Dihydroxyacetone phosphate + Menaquinol 8 in the cytosol. Glycerol-3-phosphate dehydrogenase (menaquinone-8), encoded by glpA and glpB and glpC.
- Menaquinol 8 [cytosol] + Dimethyl sulfoxide [periplasm] → Menaquinone 8 [cytosol] + Dimethyl sulfide [periplasm] + H2O [periplasm]. Dimethyl sulfoxide reductase (Menaquinol 8) (periplasm), encoded by torZ and torY.
- 2 H+ [cytosol] + H2 [cytosol] + Menaquinone 8 [cytosol] → Menaquinol 8 [cytosol] + 2 H+ [periplasm]. Hydrogenase (menaquinone8: 2 protons) (periplasm), encoded by (hyaA and hyaB and hyaC) or (hybC and hybB and hybA and hybO).
- 2 H+ [cytosol] + Menaquinol 8 [cytosol] + Nitrate [cytosol] → H2O [cytosol] + Menaquinone 8 [cytosol] + Nitrite [cytosol] + 2 H+ [periplasm]. Nitrate reductase (Menaquinol-8) (periplasm), encoded by (narV and narW and narY and narZ) or (narG and narH and narJ and narI).
- L-Lactate + Menaquinone 8 → Menaquinol 8 + Pyruvate in the cytosol. L-Lactate dehydrogenase (menaquinone) (EC 1.1.2.3), encoded by lldD or (ykgE and ykgF and ykgG).
- Menaquinol 8 + 2 O2 → 2 H+ + Menaquinone 8 + 2 Superoxide anion in the cytosol. Quinol monooxygenase (menaquinol 8), encoded by ygiN.
- H+ + Menaquinone 8 + NADH → Menaquinol 8 + NAD+ in the cytosol. NADH dehydrogenase (menaquinone-8 & 0 protons), encoded by ndh.
- H+ + Menaquinol 8 + Trimethylamine N-oxide → H2O + Menaquinone 8 + Trimethylamine in the cytosol. Trimethylamine N-oxide reductase (menaquinol 8), encoded by (dmsA and dmsB and dmsC) or (ynfE and ynfF and ynfG and ynfH).
- 4 H+ [cytosol] + Menaquinone 8 [cytosol] + NADH [cytosol] → Menaquinol 8 [cytosol] + NAD+ [cytosol] + 3 H+ [periplasm]. NADH dehydrogenase (menaquinone-8 & 3 protons) (periplasm) (EC 1.6.5.3), encoded by nuoN and nuoM and nuoL and nuoK and nuoJ and nuoI and nuoH and nuoG and nuoF and nuoE and nuoC and nuoB and nuoA.
- Menaquinol 8 [cytosol] + H+ [periplasm] + Trimethylamine N-oxide [periplasm] → Menaquinone 8 [cytosol] + H2O [periplasm] + Trimethylamine [periplasm]. Trimethylamine N-oxide reductase (menaquinol 8) (periplasm), encoded by (torC and torA) or (torZ and torY).
- H+ + Menaquinone 8 + NADPH → Menaquinol 8 + NADP+ in the cytosol. NADPH Quinone Reductase (Menaquinone-8), encoded by mdaB.
- 2-Demethylmenaquinol 8 + Dimethyl sulfoxide → 2-Demethylmenaquinone 8 + Dimethyl sulfide + H2O in the cytosol. Dimethyl sulfoxide reductase (Demethylmenaquinol 8), encoded by dmsA and dmsB and dmsC.
- 2-Demethylmenaquinone 8 + Glycerol 3-phosphate → 2-Demethylmenaquinol 8 + Dihydroxyacetone phosphate in the cytosol. Glycerol-3-phosphate dehydrogenase (demethylmenaquinone-8) (EC 1.1.99.5), encoded by glpA and glpB and glpC.
- 2-Demethylmenaquinol 8 [cytosol] + Dimethyl sulfoxide [periplasm] → 2-Demethylmenaquinone 8 [cytosol] + Dimethyl sulfide [periplasm] + H2O [periplasm]. Dimethyl sulfoxide reductase (Demethylmenaquinol 8) (periplasm), encoded by torZ and torY.
- 2-Demethylmenaquinone 8 [cytosol] + 2 H+ [cytosol] + H2 [cytosol] → 2-Demethylmenaquinol 8 [cytosol] + 2 H+ [periplasm]. Hydrogenase (Demethylmenaquinone-8: 2 protons) (periplasm) (EC 1.18.99.1), encoded by (hyaA and hyaB and hyaC) or (hybC and hybB and hybA and hybO).
- 2-Demethylmenaquinol 8 + H+ + Trimethylamine N-oxide → 2-Demethylmenaquinone 8 + H2O + Trimethylamine in the cytosol. Trimethylamine N-oxide reductase (demethylmenaquinol 8), encoded by dmsA and dmsB and dmsC.
- 2-Demethylmenaquinone 8 [cytosol] + 4 H+ [cytosol] + NADH [cytosol] → 2-Demethylmenaquinol 8 [cytosol] + NAD+ [cytosol] + 3 H+ [periplasm]. NADH dehydrogenase (demethylmenaquinone-8 & 3 protons) (periplasm) (EC 1.6.5.3), encoded by nuoN and nuoM and nuoL and nuoK and nuoJ and nuoI and nuoH and nuoG and nuoF and nuoE and nuoC and nuoB and nuoA.
- 2-Demethylmenaquinol 8 [cytosol] + H+ [periplasm] + Trimethylamine N-oxide [periplasm] → 2-Demethylmenaquinone 8 [cytosol] + H2O [periplasm] + Trimethylamine [periplasm]. Trimethylamine N-oxide reductase (demethylmenaquinol 8) (periplasm), encoded by (torC and torA) or (torZ and torY).
- 2-Demethylmenaquinone 8 + H+ + NADH → 2-Demethylmenaquinol 8 + NAD+ in the cytosol. NADH dehydrogenase (demethylmenaquinone-8 & 0 protons), encoded by ndh.
- 2-Demethylmenaquinone 8 + H+ + NADPH → 2-Demethylmenaquinol 8 + NADP+ in the cytosol. NADPH Quinone Reductase (2-Demethylmenaquinone-8), encoded by mdaB.